Lysine degradation in an organism that the file does not name
Subsystem of Published model iBsu1103, a genome-scale metabolic model of an organism that the file does not name. It holds 5 reactions and 8 genes.
The model file names no subsystems; reactions are grouped by the subsystem or pathway that their identifiers have in BiGG, VMH, KEGG or MetaCyc, so a group may be only a fragment of its pathway.

1. Butanoyl-CoA:(acceptor) 2,3-oxidoreductase, EC 1.3.1.44, 1.3.8.1
   NADH + H+ + Crotonyl-CoA → NAD + Butyryl-CoA  (cytosol)
   Genes: peg.3724 [peg_DOT_3724] or peg.3287 [peg_DOT_3287] or peg.452 [peg_DOT_452]

2. Butanoyl-CoA:acetoacetate CoA-transferase, EC 2.8.3.9
   Butyryl-CoA + Acetoacetate ⇌ Butyrate + Acetoacetyl-CoA  (cytosol)
   Genes: peg.3903 [peg_DOT_3903] and peg.3904 [peg_DOT_3904]

3. 6-Amino-2-oxohexanoate cyclation
   2-Oxo-6-aminocaproate → H2O + H+ + delta1-Piperideine-2-carboxylate  (cytosol)
   Genes: none (spontaneous)

4. L-Lysine 2,3-aminomutase, EC 5.4.3.2
   L-Lysine ⇌ L-beta-Lysine  (cytosol)
   Genes: peg.1973 [peg_DOT_1973]

5. L-Lysine carboxy-lyase, EC 4.1.1.18
   L-Lysine + H+ → CO2 + Cadaverine  (cytosol)
   Genes: peg.27 [peg_DOT_27] or peg.3470 [peg_DOT_3470]